Lactobacillus rhamnosus L31 (Tjmoutinho/Lactobacillus): Butanoate metabolism
Organism: Lacticaseibacillus rhamnosus
3 reactions and 3 genes.
The model file names no subsystems; reactions are grouped by the subsystem or pathway that their identifiers have in BiGG, VMH, KEGG or MetaCyc, so a group may be only a fragment of its pathway.

1. (R)-Acetoin racemase (rxn02115_c), EC 5.1.2.4
   ACTN <-> (S)-Acetoin  (cytosol)
   Genes: 1390386_._3_._peg_._815

2. rxn02527 (rxn02527_c), EC 1.1.1.-
   NADH + H+ + Butanal <-> NAD + n-Butanol  (cytosol)
   Genes: 1390386_._3_._peg_._1276

3. Acetoacetate:CoA ligase (AMP-forming) (rxn00988_c), EC 6.2.1.16
   ATP + CoA + Acetoacetate -> PPi + AMP + H+ + Acetoacetyl-CoA  (cytosol)
   Genes: 1390386_._3_._peg_._1588